Histidine metabolism in Achromobacter xylosoxidans
Subsystem of Achromobacter xylosoxidans GCA_001566985.1 (cristalzucsd/Achromobacter_xylosoxidans), a genome-scale metabolic model of Achromobacter xylosoxidans. It holds 14 reactions and 17 genes.
The model file names no subsystems; reactions are grouped by the subsystem or pathway that their identifiers have in BiGG, VMH, KEGG or MetaCyc, so a group may be only a fragment of its pathway.

- Alpha-D-Ribose 5-phosphate + ATP <-> H+ + 5-Phospho-alpha-D-ribose 1-diphosphate + AMP in the cytoplasm. Phosphoribosylpyrophosphate synthetase (EC 2.7.6.1), encoded by G_KXJ65790__46__1 [KXJ65790.1].
- ATP + 5-Phospho-alpha-D-ribose 1-diphosphate -> 1-(5-Phosphoribosyl)-ATP + Diphosphate in the cytoplasm. ATP phosphoribosyltransferase (EC 2.4.2.17), encoded by G_KXJ65392__46__1 [KXJ65392.1] and G_KXJ63109__46__1 [KXJ63109.1].
- 1-(5-Phosphoribosyl)-ATP + H2O -> 1-(5-Phosphoribosyl)-AMP + H+ + Diphosphate in the cytoplasm. Phosphoribosyl-ATP pyrophosphatase (EC 3.6.1.31), encoded by G_KXJ65384__46__1 [KXJ65384.1].
- 1-(5-Phosphoribosyl)-AMP + H2O -> 1-(5-Phosphoribosyl)-5-[(5-phosphoribosylamino)methylideneamino]imidazole-4-carboxamide in the cytoplasm. Phosphoribosyl-AMP cyclohydrolase (EC 3.5.4.19), encoded by G_KXJ65385__46__1 [KXJ65385.1].
- 1-(5-Phosphoribosyl)-5-[(5-phosphoribosylamino)methylideneamino]imidazole-4-carboxamide <-> 5-[(5-phospho-1-deoxyribulos-1-ylamino)methylideneamino]-1-(5-phosphoribosyl)imidazole-4-carboxamide in the cytoplasm. 1-(5-phosphoribosyl)-5-[(5-phosphoribosylamino)methylideneamino)imidazole-4-carboxamide isomerase (EC 5.3.1.16), encoded by G_KXJ65387__46__1 [KXJ65387.1].
- L-Glutamine + 5-[(5-phospho-1-deoxyribulos-1-ylamino)methylideneamino]-1-(5-phosphoribosyl)imidazole-4-carboxamide -> H+ + 5-Amino-1-(5-Phospho-D-ribosyl)imidazole-4-carboxamide + D-erythro-1-(Imidazol-4-yl)glycerol 3-phosphate + L-Glutamate in the cytoplasm. Imidazole-glycerol-3-phosphate synthase (EC 4.1.3.-, 2.4.2.-), encoded by G_KXJ65388__46__1 [KXJ65388.1] and G_KXJ65386__46__1 [KXJ65386.1].
- D-erythro-1-(Imidazol-4-yl)glycerol 3-phosphate -> 3-(Imidazol-4-yl)-2-oxopropyl phosphate + H2O in the cytoplasm. Imidazoleglycerol-phosphate dehydratase (EC 4.2.1.19), encoded by G_KXJ65389__46__1 [KXJ65389.1].
- L-Glutamate + 3-(Imidazol-4-yl)-2-oxopropyl phosphate -> 2-Oxoglutarate + L-Histidinol phosphate in the cytoplasm. Histidinol-phosphate transaminase (EC 2.6.1.9), encoded by G_KXJ65390__46__1 [KXJ65390.1] or G_KXJ63114__46__1 [KXJ63114.1].
- L-Histidinol phosphate + H2O -> Phosphate + L-Histidinol in the cytoplasm. Histidinol-phosphatase (EC 3.1.3.15), encoded by G_KXJ64782__46__1 [KXJ64782.1].
- 2 Nicotinamide adenine dinucleotide + H2O + L-Histidinol -> 3 H+ + L-Histidine + 2 Nicotinamide adenine dinucleotide - reduced in the cytoplasm. Histidinol dehydrogenase (EC 1.1.1.23), encoded by G_KXJ65391__46__1 [KXJ65391.1].
- L-Histidine -> Ammonium + Urocanate in the cytoplasm. Histidase r (EC 4.3.1.3), encoded by G_KXJ62678__46__1 [KXJ62678.1].
- H2O + Urocanate -> 4-Imidazolone-5-propanoate in the cytoplasm. Urocanase (EC 4.2.1.49), encoded by G_KXJ62677__46__1 [KXJ62677.1].
- H2O + 4-Imidazolone-5-propanoate -> N-Formimino-L-glutamate in the cytoplasm. 4 Imidazolone 5 propanoate propionase, encoded by G_KXJ62680__46__1 [KXJ62680.1].
- H2O + N-Formimino-L-glutamate -> L-Glutamate + Formamide in the cytoplasm. N Formimino L glutamate formiminohydrolase, encoded by G_KXJ63787__46__1 [KXJ63787.1].